Lipid & Cell Wall Metabolism in an organism or community that the file does not name
Subsystem of draft (petemeng/metagenomics-best-practices), a genome-scale metabolic model of an organism or community that the file does not name. It holds 28 reactions.
The model file names no subsystems; reactions are grouped by the subsystem or pathway that their identifiers have in BiGG, VMH, KEGG or MetaCyc, so a group may be only a fragment of its pathway.

- R 5 Diphosphomevalonate + H+ -> CO2 + Methyl-3-hydroxyl diphosphate in the cytosol. DPMVD2, no gene assigned.
- Isopentenyl diphosphate + Methyl-3-hydroxyl diphosphate -> 3-hydroxy-geranyl diphsophate + Diphosphate in the cytosol. DMATT2, no gene assigned.
- 3-hydroxy-geranyl diphsophate + Isopentenyl diphosphate -> 3-hydroxy-farnesyl diphosphate + Diphosphate in the cytosol. GRTT2, no gene assigned.
- 3-hydroxy-farnesyl diphosphate + Isopentenyl diphosphate -> 3-hydroxy-geranylgeranyl diphosphate + Diphosphate in the cytosol. FRTT2, no gene assigned.
- 3-hydroxy-geranylgeranyl diphosphate + (S)-3-O-geranylgeranylglyceryl phosphate -> 2-O-(3'-hydroxy)geranyl-3-O-geranyl-sn-glycerol + Diphosphate in the cytosol. DGGGPS2, no gene assigned.
- 2-O-(3'-hydroxy)geranyl-3-O-geranyl-sn-glycerol + CTP + H+ -> CDP-2-O-(3'-hydroxy)geranyl-3-O-geranyl-sn-glycerol + Diphosphate in the cytosol. CDGGGS2, no gene assigned.
- CDP-2-O-(3'-hydroxy)geranyl-3-O-geranyl-sn-glycerol + Glycerol 1-phosphate -> 2-O-(3'-hydroxy)geranyl-3-O-geranyl-sn-glycerol-1-phospho-3'-sn-glycerol phosphate + CMP + H+ in the cytosol. CDGGGPP4, no gene assigned.
- 2-O-(3'-hydroxy)geranyl-3-O-geranyl-sn-glycerol-1-phospho-3'-sn-glycerol phosphate + H2O -> 2-O-(3'-hydroxy)geranyl-3-O-geranyl-sn-glycerol-1-phospho-3'-sn-glycerol + Phosphate in the cytosol. DGGPGP2, no gene assigned.
- 2-O-(3'-hydroxy)geranyl-3-O-geranyl-sn-glycerol-1-phospho-3'-sn-glycerol + 7 H+ + 7 NADPH -> 2-O-(3'-hydroxy)phytanyl-3-O-phytanyl-sn-glycerol-1-phospho-3'-sn-glycerol + 7 NADP+ in the cytosol. HATGH, no gene assigned.
- CDP-2-O-(3'-hydroxy)geranyl-3-O-geranyl-sn-glycerol + L-Serine -> 2-O-(3'-hydroxy)geranyl-3-O-geranyl-sn-glyceroserine + CMP + H+ in the cytosol. CDGGGSAT2, no gene assigned.
- 2-O-(3'-hydroxy)geranyl-3-O-geranyl-sn-glyceroserine + 7 H+ + 7 NADPH -> 2-O-(3'-hydroxy)phytanyl-3-O-phytanyl-sn-glycero-l-phosphoserine + 7 NADP+ in the cytosol. HATSH, no gene assigned.
- 2-O-(3'-hydroxy)phytanyl-3-O-phytanyl-sn-glycero-l-phosphoserine + H+ -> 2-O-(3'-hydroxy)phytanyl-3-O-phytanyl-sn-glycero-l-phosphoethanolamine + CO2 in the cytosol. HASD, no gene assigned.
- CDP-2-O-(3'-hydroxy)geranyl-3-O-geranyl-sn-glycerol + Myo-Inositol -> 2-O-(3'hydroxy)geranyl-3-O-geranyl-sn-glycero-1-phospho-myo-inositol + CMP + H+ in the cytosol. CDGGIPT2, no gene assigned.
- 2-O-(3'hydroxy)geranyl-3-O-geranyl-sn-glycero-1-phospho-myo-inositol + 7 H+ + 7 NADPH -> 2-O-(3'-hydroxyl)phytanyl-3-O-phytanyl-sn-glycero-1-phospho-myo-inositol + 7 NADP+ in the cytosol. HATIH, no gene assigned.
- Dihydroxyacetone phosphate + H+ + NADH <-> Glycerol 1-phosphate + NAD+ in the cytosol. G1PDH, no gene assigned.
- CDP-2,3-digeranylgeranyl-sn-glycerol + Glycerol 1-phosphate -> CMP + 2,3-di-O-geranyl-sn-glycerol-1-phospho-3'-sn-glycerol phosphate + H+ in the cytosol. CDGGGPP3, no gene assigned.
- 2,3-di-O-geranyl-sn-glycerol-1-phospho-3'-sn-glycerol phosphate + H2O -> 2,3-di-O-geranyl-sn-glycerol-1-phospho-3'-sn-glycerol + Phosphate in the cytosol. DGGPGP, no gene assigned.
- 2,3-di-O-geranyl-sn-glycerol-1-phospho-3'-sn-glycerol + 8 H+ + 8 NADPH -> 2,3-di-O-phytanyl-sn-glycerol-1-phospho-3'-sn-glycerol + 8 NADP+ in the cytosol. ATGH, no gene assigned.
- Geranylgeranyl diphosphate + Glycerol 1-phosphate -> (S)-3-O-geranylgeranylglyceryl phosphate + Diphosphate in the cytosol. GGGPS, no gene assigned.
- Geranylgeranyl diphosphate + (S)-3-O-geranylgeranylglyceryl phosphate -> Digeranylgeranylglyceryl phosphate + Diphosphate in the cytosol. DGGGPS, no gene assigned.
- CTP + Digeranylgeranylglyceryl phosphate + H+ -> CDP-2,3-digeranylgeranyl-sn-glycerol + Diphosphate in the cytosol. CDGGGS, no gene assigned.
- CDP-2,3-digeranylgeranyl-sn-glycerol + L-Serine -> CMP + 2,3-di-O-geranylgeranyl-sn-glyceroserine + H+ in the cytosol. CDGGGSAT, no gene assigned.
- 2,3-di-O-geranylgeranyl-sn-glyceroserine + 8 H+ + 8 NADPH -> 2,3-O-phytanyl-sn-glycero-1-phosphoserine + 8 NADP+ in the cytosol. ATSH, no gene assigned.
- 2,3-O-phytanyl-sn-glycero-1-phosphoserine + H+ -> CO2 + 2,3-O-phytanyl-sn-glycero-1-phosphoethanolamine in the cytosol. ASD, no gene assigned.
- CDP-2,3-digeranylgeranyl-sn-glycerol + Myo-Inositol -> CMP + 2,3-di-O-geranyl-sn-glycero-1-phospho-myo-inositol + H+ in the cytosol. CDGGIPT, no gene assigned.
- 2,3-di-O-geranyl-sn-glycero-1-phospho-myo-inositol + 8 H+ + 8 NADPH -> 2,3-O-phytanyl-sn-glycero-1-phospho-myo-inositol + 8 NADP+ in the cytosol. ATIH, no gene assigned.
- 2,3-O-phytanyl-sn-glycero-1-phospho-myo-inositol + UDP-N-acetyl-D-glucosamine -> N-Acetyl-D-glucosaminyl archaetidylinositol + H+ + UDP in the cytosol. AGAIAGT, no gene assigned.
- N-Acetyl-D-glucosaminyl archaetidylinositol + H2O -> Acetate + Glucosaminyl archaetidyl-myo-inositol in the cytosol. AGAID, no gene assigned.